JX_bin_6_pep (JianfengLiu1/Biohydrogen_GEMs_iMeta): genome-scale metabolic model of an organism or community that the file does not name
File JX_bin_6_pep.xml in the GitHub repository JianfengLiu1/Biohydrogen_GEMs_iMeta.

The model has 1155 reactions, 804 metabolites and 360 genes. Metabolites by compartment: cytosol 562, extracellular space 159, periplasm 83.
The model file names no subsystems; reactions are grouped by the subsystem or pathway that their identifiers have in BiGG, VMH, KEGG or MetaCyc, so a group may be only a fragment of its pathway.

Subsystems (reactions, genes):
- Exchange and demand reactions: 163, 0
- Transport: 109, 65
- Nucleotide Salvage Pathway: 77, 37
- Cofactor and Prosthetic Group Biosynthesis: 59, 23
- Alternate Carbon Metabolism: 57, 45
- Transport, Inner Membrane: 54, 31
- Glycerophospholipid metabolism: 54, 9
- Nucleotide Metabolism: 36, 7
- Amino Acid Metabolism: 30, 2
- Glycolysis / Gluconeogenesis: 23, 25
- Cell Envelope Biosynthesis: 20, 12
- Transport, extracellular: 20, 8
- Tyrosine, Tryptophan, and Phenylalanine Metabolism: 19, 13
- Transport, Outer Membrane Porin: 17, 0
- Methionine Metabolism: 16, 9
- Purine and Pyrimidine Biosynthesis: 14, 6
- Murein Recycling: 13, 5
- Oxidative Phosphorylation: 13, 8
- Reactions with no subsystem: 13, 4
- Histidine metabolism: 13, 5
- Pyruvate metabolism: 12, 11
- Pentose phosphate pathway: 12, 8
- Valine, leucine, and isoleucine metabolism: 12, 1
- Arginine and proline metabolism: 11, 5
- Murein Biosynthesis: 11, 8
- ATP-driven transport: 11, 12
- Cofactor and Prosthetic Group Metabolism: 11, 7
- Inorganic Ion Transport and Metabolism: 10, 11
- Purine metabolism: 8, 5
- Threonine and Lysine Metabolism: 8, 9
- Folate Metabolism: 8, 8
- Amino acids and related molecules: 8, 4
- Starch and sucrose metabolism: 7, 7
- Glycine and Serine Metabolism: 7, 7
- Alanine and Aspartate Metabolism: 6, 5
- Carbohydrates and related molecules: 6, 5
- Pyrimidine metabolism: 6, 6
- Valine, leucine and isoleucine degradation: 6, 6
- Glutamate metabolism: 6, 5
- Metabolite Repair: 6, 1
- Fructose and mannose metabolism: 5, 2
- Citric Acid Cycle: 5, 4
- Aromatic Compound degradation: 5, 0
- Nitrogen metabolism: 5, 1
- Xylan Metabolism: 5, 3
- Anaplerotic Reactions: 5, 4
- Nucleotides and nucleic acids: 4, 3
- Transport, Outer Membrane: 4, 0
- Vitamins and Cofactor Biosynthesis: 4, 0
- Transport of unknown mechanism: 4, 0
- Cysteine Metabolism: 4, 5
- Butanoate metabolism: 4, 3
- Galactose metabolism: 4, 2
- Folate biosynthesis: 4, 0
- Membrane Lipid Metabolism: 3, 2
- Lipids: 3, 1
- Lysine biosynthesis: 3, 1
- Glycine, serine and threonine metabolism: 3, 6
- Secondary transporters: 3, 1
- Polyprenyl Metabolism: 3, 1
- One carbon pool by folate: 3, 2
- NAD Metabolism: 3, 2
- Energy Production and Conversion: 2, 3
- Carbohydrate Metabolism: 2, 2
- Nucleotides: 2, 1
- Sulfur metabolism: 2, 0
- Methylglyoxal Metabolism: 2, 2
- Phenylalanine, tyrosine and tryptophan biosynthesis: 2, 0
- Cell Envelope Biosynthesis, Cellulose Metabolism: 2, 1
- Redox Metabolism: 2, 1
- Terpenoid backbone biosynthesis: 2, 1
- Glucan Metabolism: 2, 2
- Lipid Metabolism: 2, 2
- Central Metabolism: 2, 1
- Channel-type facilitator: 2, 2
- Nicotinate and nicotinamide metabolism: 2, 0
- Biomass and maintenance functions: 2, 2
- Phosphonate and phosphate metabolism: 2, 1
- Stickland Reaction: 2, 4
- Cell Wall/Membrane/Envelope Metabolism: 2, 2
- Purine metabolism (De novo): 2, 0
- Aromatic Acid Breakdown: 1, 1
- Alternate Carbon, Butanediol Metabolism: 1, 1
- aminophosphonate metabolism: 1, 0
- Cofactor and Prosthetic Group Biosynthesis, Pantothenate and CoA Biosynthesis: 1, 1
- Lysine degradation: 1, 1
- PEP-dependent transporter: 1, 1
- Alternate Carbon and Nitrogen source, D Amino acids Metabolism: 1, 0
- Methane metabolism: 1, 0
- Iron uptake and metabolism: 1, 0
- Cholesterol metabolism: 1, 1
- Putative Transporters: 1, 0
- Glycerolipid metabolism: 1, 1
- Glyoxylate Metabolism: 1, 1
- Glyoxylate and dicarboxylate metabolism: 1, 1
- Teichoic acid biosynthesis: 1, 0
- Laminarine Metabolism: 1, 2
- Alternate Carbon: 1, 0
- Oxidoreduction of electron transfer metabolites: 1, 2
- Other: 1, 0
- Ubiquinone and other terpenoid-quinone biosynthesis: 1, 0
- Gluconeogenesis: 1, 1
- TCA cycle: 1, 1
- ROS Detoxification: 1, 1
- Alanine, aspartate and glutamate metabolism: 1, 1
- FUM transport: 1, 0
- Thiamine metabolism: 1, 1
- Tryptophan metabolism: 1, 1
- Aminosugar metabolism: 1, 1
- Amino sugar and nucleotide sugar metabolism: 1, 1
- Cofactor biosynthesis: Folate biosynthesis: 1, 0
- Pyrimidine Biosynthesis: 1, 0
- Energy Metabolism: 1, 0
- Wood Ljungadhl Pathway: 1, 0
- Arginine and proline metabolism;Urea cycle and metabolism of amino groups: 1, 0
- Riboflavin metabolism: 1, 0
- Valine, leucine and isoleucine biosynthesis: 1, 0
- Pyrimidine metabolism (De novo): 1, 0
- Cofactor and Prosthetic Group Biosynthesis, Thiamine Metabolism: 1, 0
- Intracellular demand: 1, 0

Biomass reaction Biomass reaction: 0.000223 10-Formyltetrahydrofolate + 0.513689 L-Alanine + 0.000223 S-Adenosyl-L-methionine + 0.295792 L-Arginine + 0.241055 L-Asparagine + 0.241055 L-Aspartate + 54.1248 ATP + 0.005205 Calcium + 0.005205 Chloride + 0.000576 Coenzyme A + 0.0001 Co2+ + 0.133508 CTP + 0.000709 Copper + 0.09158 L-Cysteine + 0.026166 DATP + 0.027017 DCTP + 0.027017 DGTP + 0.026166 DTTP + 0.000223 Flavin adenine dinucleotide oxidized + 0.006715 Fe2+ + 0.007808 Iron (Fe3+) + 0.26316 L-Glutamine + 0.26316 L-Glutamate + 0.612638 Glycine + 0.215096 GTP + 48.6015 H2O + 0.094738 L-Histidine + 0.290529 L-Isoleucine + 0.195193 Potassium + 0.450531 L-Leucine + 0.343161 L-Lysine + 0.153686 L-Methionine + 0.008675 Magnesium + 0.000223 5,10-Methylenetetrahydrofolate + 0.000691 Manganese + 0.0001 Menaquinol 8 + 0.001831 Nicotinamide adenine dinucleotide + 0.000447 Nicotinamide adenine dinucleotide phosphate + 0.185265 L-Phenylalanine + 0.221055 L-Proline + 0.000223 Pyridoxal 5'-phosphate + 0.000223 Riboflavin C17H20N4O6 + 0.215792 L-Serine + 0.004338 Sulfate + 0.000223 5,6,7,8-Tetrahydrofolate + 0.000223 Thiamine diphosphate + 0.253687 L-Threonine + 0.056843 L-Tryptophan + 0.137896 L-Tyrosine + 0.1 Undecaprenyl-diphospho-N-acetylmuramoyl-(N-acetylglucosamine)-L-ala-D-glu-meso-2,6-diaminopimeloyl-D-ala-D-ala + 0.144104 UTP + 0.423162 L-Valine + 0.000341 Zinc => 53.95 ADP + 53.95 H+ + 53.9457 Phosphate + 0.773903 Diphosphate